BC03LN_64 (blhansen/GEM_method_review): Oxidative Phosphorylation
Organism: an organism or community that the file does not name
4 reactions and 77 genes.
The model file names no subsystems; reactions are grouped by the subsystem or pathway that their identifiers have in BiGG, VMH, KEGG or MetaCyc, so a group may be only a fragment of its pathway.

1. thioredoxin reductase (NADPH), EC 1.6.4.5, 1.8.1.9
   H+ + NADPH(4-) + thioredoxin disulfide => NADP(3-) + thioredoxin  (cytoplasm)
   Genes: HGNC:12437

2. ubiquinol-6 cytochrome c reductase, Complex III
   2 ferricytochrome c [mitochondrion] + 2 H+ [mitochondrion] + ubiquinol-10 [mitochondrion] => 2 ferrocytochrome c [mitochondrion] + 4 H+ [mitochondrial intermembrane space] + coenzyme Q10 [mitochondrion]
   Genes: HGNC:12582 and HGNC:12585 and HGNC:12586 and HGNC:12587 and HGNC:12590 and HGNC:2579 and HGNC:29594 and HGNC:30862 and HGNC:30863 and HGNC:7427

3. cytochrome c oxidase, mitochondrial Complex IV
   4 ferrocytochrome c [mitochondrion] + 8 H+ [mitochondrion] + dioxygen [mitochondrion] => 4 ferricytochrome c [mitochondrion] + 2 H2O [mitochondrion] + 4 H+ [mitochondrial intermembrane space]
   Genes: HGNC:16232 and HGNC:2265 and HGNC:2267 and HGNC:2269 and HGNC:2277 and HGNC:2279 and HGNC:2280 and HGNC:2285 and HGNC:2287 and HGNC:2288 and HGNC:2289 and HGNC:2291 and HGNC:2292 and HGNC:2294 and HGNC:24380 and HGNC:24381 and HGNC:24382 and HGNC:7419 and HGNC:7421 and HGNC:7422

4. NADH dehydrogenase, mitochondrial
   5 H+ [mitochondrion] + NADH(2-) [mitochondrion] + coenzyme Q10 [mitochondrion] => 4 H+ [mitochondrial intermembrane space] + NAD(1-) [mitochondrion] + ubiquinol-10 [mitochondrion]
   Genes: (HGNC:17194 and HGNC:20371 and HGNC:20372 and HGNC:23987 and HGNC:30242 and HGNC:7455 and HGNC:7456 and HGNC:7458 and HGNC:7459 and HGNC:7460 and HGNC:7461 and HGNC:7462 and HGNC:7683 and HGNC:7684 and HGNC:7685 and HGNC:7686 and HGNC:7687 and HGNC:7688 and HGNC:7690 and HGNC:7691 and HGNC:7692 and HGNC:7693 and HGNC:7694 and HGNC:7695 and HGNC:7696 and HGNC:7697 and HGNC:7698 and HGNC:7699 and HGNC:7700 and HGNC:7701 and HGNC:7702 and HGNC:7703 and HGNC:7704 and HGNC:7705 and HGNC:7706 and HGNC:7707 and HGNC:7708 and HGNC:7710 and HGNC:7711 and HGNC:7712 and HGNC:7713 and HGNC:7714 and HGNC:7715 and HGNC:7716 and HGNC:7717 and HGNC:7719) or (HGNC:17194 and HGNC:20371 and HGNC:23987 and HGNC:30242 and HGNC:7455 and HGNC:7456 and HGNC:7458 and HGNC:7459 and HGNC:7460 and HGNC:7461 and HGNC:7462 and HGNC:7683 and HGNC:7684 and HGNC:7685 and HGNC:7686 and HGNC:7687 and HGNC:7688 and HGNC:7690 and HGNC:7691 and HGNC:7692 and HGNC:7693 and HGNC:7694 and HGNC:7695 and HGNC:7696 and HGNC:7697 and HGNC:7698 and HGNC:7699 and HGNC:7700 and HGNC:7701 and HGNC:7702 and HGNC:7703 and HGNC:7704 and HGNC:7705 and HGNC:7706 and HGNC:7707 and HGNC:7708 and HGNC:7710 and HGNC:7711 and HGNC:7712 and HGNC:7713 and HGNC:7714 and HGNC:7715 and HGNC:7716 and HGNC:7717 and HGNC:7719)